Glycine, serine, alanine, and threonine metabolism in Enterococcus faecium 1231502
Subsystem of AGORA2 Enterococcus faecium 1231502, a genome-scale metabolic model of Enterococcus faecium 1231502, version 2.01. It holds 11 reactions and 22 genes.

reaction | equation | compartment | EC | gene rule | PMID
ALSAR: O3-Acetyl-L-serine acetate-lyase (adding 3,4-dihydroxypyridin-1-yl) | 3,4-Dihydroxypyridine + O-Acetyl-L-serine ⇌ 3-(3,4-Dihydroxypyridin-1-yl)-L-alanine + Acetate + 2 H+ | cytosol | - | EFQG_RS17015 or WP_002292874.1 | -
ASAD: aspartate-semialdehyde dehydrogenase | L-Aspartate 4-semialdehyde + NADP+ + phosphate ⇌ 4-Phospho-L-aspartate + H+ + NADPH | cytosol | 1.2.1.11 | 565657.5.1119_2.peg | -
ASPK: aspartate kinase | L-aspartate + ATP ⇌ 4-Phospho-L-aspartate + ADP | cytosol | 2.7.2.4 | 565657.5.1118.peg | -
CHOLD: choline dehydrogenase | Choline + NAD+ → betaine aldehyde + H+ + NADH | cytosol | 1.1.1.-, 1.1.1.1 | E6A31_RS02965 or EFQG_RS14270 or E6A31_RS13330 or EFQG_RS09715 or WP_002287572.1 or WP_002305509.1 or E6A31_RS00955 or EFQG_RS13665 | -
CYSTS2: L-Serine hydro-lyase (adding homocysteine) | Hydrogen sulfide + L-serine → L-cysteine + H2O | cytosol | - | EFQG_RS12745 | -
GCCb: glycine cleavage complex | S-Aminomethyldihydrolipoylprotein + 5,6,7,8-Tetrahydrofolate → Dihydrolipolprotein + 5,10-Methylenetetrahydrofolate + Ammonium | cytosol | 2.1.2.10 | (EFQG_RS12305 and unknown gene) or (EFQG_RS07780 or WP_002288010.1) | -
GCCc: glycine-cleavage complex | Dihydrolipolprotein + NAD+ → H+ + Lipoylprotein + NADH | cytosol | 1.8.1.4 | E6A31_RS02345 or (unknown gene and EFQG_RS12305) or (unknown gene and EFQG_RS12305 and unknown gene) | -
GHMT2r: Glycine Hydroxymethyltransferase, Reversible | L-serine + 5,6,7,8-Tetrahydrofolate ⇌ Glycine + H2O + 5,10-Methylenetetrahydrofolate | cytosol | 2.1.2.1 | 565657.5.1504.peg | -
GLYAT: glycine C-acetyltransferase | Acetyl-CoA + Glycine ⇌ L-2-amino-3-oxobutanoic acid + CoA | cytosol | 2.3.1.29 | 565657.5.279_4.peg | -
PGCDr: 3-Phospho-D-glycerateNAD+ 2-oxidoreductase | 3-Phospho-D-glycerate + NAD+ ⇌ 3-phosphonatooxypyruvate(3-) + H+ + NADH | cytosol | 1.1.1.95 | 565657.5.1466.peg or 565657.5.2170.peg | -
THRD: L-threonine dehydrogenase | NAD+ + L-threonine → L-2-amino-3-oxobutanoic acid + H+ + NADH | cytosol | 1.1.1.103 | 565657.5.278.peg | -